One subsystem of KBase model GCF_000006965.1, a genome-scale metabolic model of Sinorhizobium meliloti 1021: 13 reactions and 9 genes.
The model file names no subsystems; reactions are grouped by the subsystem or pathway that their identifiers have in BiGG, VMH, KEGG or MetaCyc, so a group may be only a fragment of its pathway.

reaction | equation | compartment | EC | gene rule | PMID
chorismate:L-glutamine aminotransferase | L-Glutamine + Chorismate <=> L-Glutamate + ADC | cytosol | 2.6.1.85 | SMc02725 or SMc02725 or SMc04013 | -
7,8-dihydropteroate:L-glutamate ligase (ADP-forming) | ATP + L-Glutamate + Dihydropteroate => ADP + Phosphate + H+ + Dihydrofolate | cytosol | 6.3.2.12, 6.3.2.17 | SMc02763 | -
Tetrahydrofolate:L-glutamate gamma-ligase (ADP-forming) | ATP + L-Glutamate + Tetrahydrofolate => ADP + Phosphate + H+ + THF-L-glutamate | cytosol | 6.3.2.17 | SMc02763 | -
4-amino-4-deoxychorismate pyruvate-lyase | ADC => Pyruvate + H+ + ABEE | cytosol | 4.1.3.38 | SMc04014 | -
2-amino-4-hydroxy-6-hydroxymethyl-7,8-dihydropteridine-diphosphate:4-aminobenzoate 2-amino-4-hydroxydihydropteridine-6-methenyltransferase | ABEE + 2-Amino-4-hydroxy-6-hydroxymethyl-7-8-dihydropteridinediphosphate => PPi + H+ + Dihydropteroate | cytosol | 2.5.1.15 | SMc00462 | -
2-amino-4-hydroxy-6-hydroxymethyl-7,8-dihydropteridine:4-aminobenzoate 2-amino-4-hydroxydihydropteridine-6-methenyltransferase | ABEE + 6-hydroxymethyl dihydropterin <=> H2O + Dihydropteroate | cytosol | 2.5.1.15 | SMc00462 | -
GTP 8,9-hydrolase | H2O + GTP => Formamidopyrimidine nucleoside triphosphate | cytosol | 3.5.4.16 | SMc01005 | -
formamidopyrimidine nucleoside triphosphate amidohydrolase | H2O + Formamidopyrimidine nucleoside triphosphate <=> Formate + H+ + 2,5-Diaminopyrimidine nucleoside triphosphate | cytosol | 3.5.4.16 | SMc01005 | -
2,5-Diaminopyrimidine nucleoside triphosphate mutase | 2,5-Diaminopyrimidine nucleoside triphosphate <=> 2,5-Diamino-6-(5'-triphosphoryl-3',4'-trihydroxy-2'-oxopentyl)- amino-4-oxopyrimidine | cytosol | 3.5.4.16 | SMc01005 | -
2-Amino-4-hydroxy-6-(erythro-1,2,3-trihydroxypropyl) dihydropteridine triphosphate hydrolase | 2,5-Diamino-6-(5'-triphosphoryl-3',4'-trihydroxy-2'-oxopentyl)- amino-4-oxopyrimidine => H2O + 7,8-Dihydroneopterin 3'-triphosphate | cytosol | 3.5.4.16 | SMc01005 | -
2-Amino-4-hydroxy-6-(erythro-1,2,3-trihydroxypropyl) dihydropteridine triphosphate phosphohydrolase (alkaline optimum) | 3 H2O + 7,8-Dihydroneopterin 3'-triphosphate => 3 Phosphate + 3 H+ + Dihydroneopterin | cytosol | 3.1.3.1 | SMc01907 | -
2-amino-4-hydroxy-6-(D-erythro-1,2,3-trihydroxypropyl)-7,8-dihydropteridine glycolaldehyde-lyase | Dihydroneopterin <=> Glycolaldehyde + 6-hydroxymethyl dihydropterin | cytosol | 4.1.2.25 | SMc00463 | -
ATP:2-amino-4-hydroxy-6-hydroxymethyl-7,8-dihydropteridine 6'-pyrophosphotransferase | ATP + 6-hydroxymethyl dihydropterin <=> AMP + H+ + 2-Amino-4-hydroxy-6-hydroxymethyl-7-8-dihydropteridinediphosphate | cytosol | 2.7.6.3 | SMc00465 | -

Subsystem: Folate biosynthesis